Cardiolipin Biosynthesis CL(13:0/13:0/i-14:0/17:0) (SMP0665852)

Organism: Rattus norvegicus
Category: Metabolite Pathway / Metabolic
Propagated by homology from SMP0225351

Description
Cardiolipin (CL) is an important component of the inner mitochondrial membrane where it constitutes about 20% of the total lipid composition. It is essential for the optimal function of numerous enzymes that are involved in mitochondrial energy metabolism (Wikipedia). Cardiolipin biosynthesis occurs mainly in the mitochondria, but there also exists an alternative synthesis route for CDP-diacylglycerol that takes place in the endoplasmic reticulum. This second route may supplement this pathway. All membrane-localized enzymes are coloured dark green in the image. First, dihydroxyacetone phosphate (or glycerone phosphate) from glycolysis is used by the cytosolic enzyme glycerol-3-phosphate dehydrogenase [NAD(+)] to synthesize sn-glycerol 3-phosphate. Second, the mitochondrial outer membrane enzyme glycerol-3-phosphate acyltransferase esterifies an acyl-group to the sn-1 position of sn-glycerol 3-phosphate to form 1-acyl-sn-glycerol 3-phosphate (lysophosphatidic acid or LPA). Third, the enzyme 1-acyl-sn-glycerol-3-phosphate acyltransferase converts LPA into phosphatidic acid (PA or 1,2-diacyl-sn-glycerol 3-phosphate) by esterifying an acyl-group to the sn-2 position of the glycerol backbone. PA is then transferred to the inner mitochondrial membrane to continue cardiolipin synthesis. Fourth, magnesium-dependent phosphatidate cytidylyltransferase catalyzes the conversion of PA into CDP-diacylglycerol. Fifth, CDP-diacylglycerol--glycerol-3-phosphate 3-phosphatidyltransferase synthesizes phosphatidylglycerophosphate (PGP). Sixth, phosphatidylglycerophosphatase and protein-tyrosine phosphatase dephosphorylates PGP to form phosphatidylglycerol (PG). Last, cardiolipin synthase catalyzes the synthesis of cardiolipin by transferring a phosphatidyl group from a second CDP-diacylglycerol to PG. It requires a divalent metal cation cofactor.

References
PMID 15057822, PMID 22673903, PMID 15489334, PMID 15632090